# Metabolic pathways - Mycolicibacterium hassiacum (part 1 of 9)
KEGG pathway mhas01100
Organism: Mycolicibacterium hassiacum (Prokaryotes > Bacteria > Actinomycetota > Mycolicibacterium)
Projected from a reference pathway through KEGG orthologs, so not all of it need apply to this organism.
Class: Pathway map

[Fatty acid biosynthesis, elongation (module M00083, complete in this genome)]
1. Acetyl-[acyl-carrier protein] + Malonyl-[acyl-carrier protein] <=> Acetoacetyl-[acp]. Acetyl-[acyl-carrier protein] + Malonyl-[acyl-carrier protein] <=> Acetoacetyl-[acp] + CO2 + Acyl-carrier protein (R04355, EC 2.3.1.-). Catalysed by fatty acid synthase, bacteria type: fabY (MHAS_01083).
2. Acetoacetyl-[acp] <=> (3R)-3-Hydroxybutanoyl-[acyl-carrier protein]. (3R)-3-Hydroxybutanoyl-[acyl-carrier protein] + NADP+ <=> Acetoacetyl-[acp] + NADPH + H+ (R04533, EC 1.1.1.100, 2.3.1.-). Catalysed by 3-oxoacyl-[acyl-carrier protein] reductase: fabG2_2 (MHAS_00805), fabG_1 (MHAS_00821), MHAS_02393, fabG_4 (MHAS_02596), fabG_5 (MHAS_02615), fabG_6 (MHAS_02970), fabG_8 (MHAS_03076), fabG_13 (MHAS_03967), fabG_16 (MHAS_04051), fabG_17 (MHAS_04576); fatty acid synthase, bacteria type: fabY.
3. (3R)-3-Hydroxybutanoyl-[acyl-carrier protein] <=> But-2-enoyl-[acyl-carrier protein]. (3R)-3-Hydroxybutanoyl-[acyl-carrier protein] <=> But-2-enoyl-[acyl-carrier protein] + H2O (R04428, EC 2.3.1.-). Catalysed by fatty acid synthase, bacteria type: fabY.
4. But-2-enoyl-[acyl-carrier protein] <=> Butyryl-[acp]. Butyryl-[acp] + NAD+ <=> But-2-enoyl-[acyl-carrier protein] + NADH + H+ (R04429, EC 1.3.1.9, 2.3.1.-). Catalysed by enoyl-[acyl-carrier protein] reductase II: MHAS_00792; fatty acid synthase, bacteria type: fabY.
5. Butyryl-[acp] + Malonyl-[acyl-carrier protein] <=> 3-Oxohexanoyl-[acp]. Butyryl-[acp] + Malonyl-[acyl-carrier protein] <=> 3-Oxohexanoyl-[acp] + CO2 + Acyl-carrier protein (R04952, EC 2.3.1.-). Catalysed by fatty acid synthase, bacteria type: fabY.
6. 3-Oxohexanoyl-[acp] <=> (3R)-3-Hydroxyhexanoyl-[acyl-carrier protein]. (3R)-3-Hydroxyhexanoyl-[acyl-carrier protein] + NADP+ <=> 3-Oxohexanoyl-[acp] + NADPH + H+ (R04953, EC 1.1.1.100, 2.3.1.-). Catalysed by 3-oxoacyl-[acyl-carrier protein] reductase: fabG2_2, fabG_1, MHAS_02393, fabG_4, fabG_5, fabG_6, fabG_8, fabG_13, fabG_16, fabG_17; fatty acid synthase, bacteria type: fabY.
7. (3R)-3-Hydroxyhexanoyl-[acyl-carrier protein] <=> trans-Hex-2-enoyl-[acp]. (3R)-3-Hydroxyhexanoyl-[acyl-carrier protein] <=> trans-Hex-2-enoyl-[acp] + H2O (R04954, EC 2.3.1.-). Catalysed by fatty acid synthase, bacteria type: fabY.
8. trans-Hex-2-enoyl-[acp] <=> Hexanoyl-[acp]. Hexanoyl-[acp] + NAD+ <=> trans-Hex-2-enoyl-[acp] + NADH + H+ (R04955, EC 1.3.1.9, 2.3.1.-). Catalysed by enoyl-[acyl-carrier protein] reductase II: MHAS_00792; fatty acid synthase, bacteria type: fabY.
9. Hexanoyl-[acp] + Malonyl-[acyl-carrier protein] <=> 3-Oxooctanoyl-[acp]. Hexanoyl-[acp] + Malonyl-[acyl-carrier protein] <=> 3-Oxooctanoyl-[acp] + CO2 + Acyl-carrier protein (R04957, EC 2.3.1.-). Catalysed by fatty acid synthase, bacteria type: fabY.
10. 3-Oxooctanoyl-[acp] <=> (3R)-3-Hydroxyoctanoyl-[acyl-carrier protein]. (3R)-3-Hydroxyoctanoyl-[acyl-carrier protein] + NADP+ <=> 3-Oxooctanoyl-[acp] + NADPH + H+ (R04536, EC 1.1.1.100, 2.3.1.-). Catalysed by 3-oxoacyl-[acyl-carrier protein] reductase: fabG2_2, fabG_1, MHAS_02393, fabG_4, fabG_5, fabG_6, fabG_8, fabG_13, fabG_16, fabG_17; fatty acid synthase, bacteria type: fabY.
11. (3R)-3-Hydroxyoctanoyl-[acyl-carrier protein] <=> trans-Oct-2-enoyl-[acp]. (3R)-3-Hydroxyoctanoyl-[acyl-carrier protein] <=> trans-Oct-2-enoyl-[acp] + H2O (R04537, EC 2.3.1.-). Catalysed by fatty acid synthase, bacteria type: fabY.
12. trans-Oct-2-enoyl-[acp] <=> Octanoyl-[acp]. Octanoyl-[acp] + NAD+ <=> trans-Oct-2-enoyl-[acp] + NADH + H+ (R04958, EC 1.3.1.9, 2.3.1.-). Catalysed by enoyl-[acyl-carrier protein] reductase II: MHAS_00792; fatty acid synthase, bacteria type: fabY.
13. Octanoyl-[acp] + Malonyl-[acyl-carrier protein] <=> 3-Oxodecanoyl-[acp]. Octanoyl-[acp] + Malonyl-[acyl-carrier protein] <=> 3-Oxodecanoyl-[acp] + CO2 + Acyl-carrier protein (R04960, EC 2.3.1.-). Catalysed by fatty acid synthase, bacteria type: fabY.
14. 3-Oxodecanoyl-[acp] <=> (3R)-3-Hydroxydecanoyl-[acyl-carrier protein]. (3R)-3-Hydroxydecanoyl-[acyl-carrier protein] + NADP+ <=> 3-Oxodecanoyl-[acp] + NADPH (R04534, EC 1.1.1.100, 2.3.1.-). Catalysed by 3-oxoacyl-[acyl-carrier protein] reductase: fabG2_2, fabG_1, MHAS_02393, fabG_4, fabG_5, fabG_6, fabG_8, fabG_13, fabG_16, fabG_17; fatty acid synthase, bacteria type: fabY.
15. (3R)-3-Hydroxydecanoyl-[acyl-carrier protein] <=> trans-Dec-2-enoyl-[acp]. (3R)-3-Hydroxydecanoyl-[acyl-carrier protein] <=> trans-Dec-2-enoyl-[acp] + H2O (R04535, EC 2.3.1.-). Catalysed by fatty acid synthase, bacteria type: fabY.
16. trans-Dec-2-enoyl-[acp] <=> Decanoyl-[acp]. Decanoyl-[acp] + NAD+ <=> trans-Dec-2-enoyl-[acp] + NADH + H+ (R04961, EC 1.3.1.9, 2.3.1.-). Catalysed by enoyl-[acyl-carrier protein] reductase II: MHAS_00792; fatty acid synthase, bacteria type: fabY.
17. Decanoyl-[acp] + Malonyl-[acyl-carrier protein] <=> 3-Oxododecanoyl-[acp]. Decanoyl-[acp] + Malonyl-[acyl-carrier protein] <=> 3-Oxododecanoyl-[acp] + CO2 + Acyl-carrier protein (R04963, EC 2.3.1.-). Catalysed by fatty acid synthase, bacteria type: fabY.
18. 3-Oxododecanoyl-[acp] <=> (3R)-3-Hydroxydodecanoyl-[acyl-carrier protein]. (3R)-3-Hydroxydodecanoyl-[acyl-carrier protein] + NADP+ <=> 3-Oxododecanoyl-[acp] + NADPH + H+ (R04964, EC 1.1.1.100, 2.3.1.-). Catalysed by 3-oxoacyl-[acyl-carrier protein] reductase: fabG2_2, fabG_1, MHAS_02393, fabG_4, fabG_5, fabG_6, fabG_8, fabG_13, fabG_16, fabG_17; fatty acid synthase, bacteria type: fabY.
19. (3R)-3-Hydroxydodecanoyl-[acyl-carrier protein] <=> trans-Dodec-2-enoyl-[acp]. (3R)-3-Hydroxydodecanoyl-[acyl-carrier protein] <=> trans-Dodec-2-enoyl-[acp] + H2O (R04965, EC 2.3.1.-). Catalysed by fatty acid synthase, bacteria type: fabY.
20. trans-Dodec-2-enoyl-[acp] <=> Dodecanoyl-[acyl-carrier protein]. Dodecanoyl-[acyl-carrier protein] + NAD+ <=> trans-Dodec-2-enoyl-[acp] + NADH + H+ (R04724, EC 1.3.1.9, 2.3.1.-). Catalysed by enoyl-[acyl-carrier protein] reductase II: MHAS_00792; fatty acid synthase, bacteria type: fabY.
21. Dodecanoyl-[acyl-carrier protein] + Malonyl-[acyl-carrier protein] <=> 3-Oxotetradecanoyl-[acp]. Dodecanoyl-[acyl-carrier protein] + Malonyl-[acyl-carrier protein] <=> 3-Oxotetradecanoyl-[acp] + CO2 + Acyl-carrier protein (R04726, EC 2.3.1.-). Catalysed by fatty acid synthase, bacteria type: fabY.
22. 3-Oxotetradecanoyl-[acp] <=> (3R)-3-Hydroxytetradecanoyl-[acyl-carrier protein]. (3R)-3-Hydroxytetradecanoyl-[acyl-carrier protein] + NADP+ <=> 3-Oxotetradecanoyl-[acp] + NADPH + H+ (R04566, EC 1.1.1.100, 2.3.1.-). Catalysed by 3-oxoacyl-[acyl-carrier protein] reductase: fabG2_2, fabG_1, MHAS_02393, fabG_4, fabG_5, fabG_6, fabG_8, fabG_13, fabG_16, fabG_17; fatty acid synthase, bacteria type: fabY.
23. (3R)-3-Hydroxytetradecanoyl-[acyl-carrier protein] <=> trans-Tetradec-2-enoyl-[acp]. (3R)-3-Hydroxytetradecanoyl-[acyl-carrier protein] <=> trans-Tetradec-2-enoyl-[acp] + H2O (R04568, EC 2.3.1.-). Catalysed by fatty acid synthase, bacteria type: fabY.
24. trans-Tetradec-2-enoyl-[acp] <=> Tetradecanoyl-[acp]. Tetradecanoyl-[acp] + NAD+ <=> trans-Tetradec-2-enoyl-[acp] + NADH + H+ (R04966, EC 1.3.1.9, 2.3.1.-). Catalysed by enoyl-[acyl-carrier protein] reductase II: MHAS_00792; fatty acid synthase, bacteria type: fabY.
25. Tetradecanoyl-[acp] + Malonyl-[acyl-carrier protein] <=> 3-Oxohexadecanoyl-[acp]. Tetradecanoyl-[acp] + Malonyl-[acyl-carrier protein] <=> 3-Oxohexadecanoyl-[acp] + CO2 + Acyl-carrier protein (R04968, EC 2.3.1.-). Catalysed by fatty acid synthase, bacteria type: fabY.
26. 3-Oxohexadecanoyl-[acp] <=> (3R)-3-Hydroxypalmitoyl-[acyl-carrier protein]. (3R)-3-Hydroxypalmitoyl-[acyl-carrier protein] + NADP+ <=> 3-Oxohexadecanoyl-[acp] + NADPH + H+ (R04543, EC 1.1.1.100, 2.3.1.-). Catalysed by 3-oxoacyl-[acyl-carrier protein] reductase: fabG2_2, fabG_1, MHAS_02393, fabG_4, fabG_5, fabG_6, fabG_8, fabG_13, fabG_16, fabG_17; fatty acid synthase, bacteria type: fabY.
27. (3R)-3-Hydroxypalmitoyl-[acyl-carrier protein] <=> trans-Hexadec-2-enoyl-[acp]. (3R)-3-Hydroxypalmitoyl-[acyl-carrier protein] <=> trans-Hexadec-2-enoyl-[acp] + H2O (R04544, EC 2.3.1.-). Catalysed by fatty acid synthase, bacteria type: fabY.
28. trans-Hexadec-2-enoyl-[acp] <=> Hexadecanoyl-[acp]. Hexadecanoyl-[acp] + NAD+ <=> trans-Hexadec-2-enoyl-[acp] + NADH + H+ (R04969, EC 1.3.1.9, 2.3.1.-). Catalysed by enoyl-[acyl-carrier protein] reductase II: MHAS_00792; fatty acid synthase, bacteria type: fabY.

[beta-Oxidation (module M00087, complete in this genome)]
1. Palmitoyl-CoA <=> trans-Hexadec-2-enoyl-CoA. Palmitoyl-CoA + FAD <=> trans-Hexadec-2-enoyl-CoA + FADH2 (R01279, EC 1.3.3.6, 1.3.8.7, 1.3.8.8). Catalysed by acyl-CoA oxidase: acrC_2 (MHAS_01392); acyl-CoA dehydrogenase: carC_1 (MHAS_00628), bcd (MHAS_00639), bbsG_1 (MHAS_01424), acdA_4 (MHAS_02267), MHAS_02471, bbsG_2 (MHAS_02588), mmgC_5 (MHAS_02592), MHAS_02597, bbsG_3 (MHAS_03028), MHAS_03063, MHAS_03073, MHAS_03154, carC_5 (MHAS_03166), mmgC_9 (MHAS_03364), MHAS_04052, bbsG_4 (MHAS_04140); long-chain-acyl-CoA dehydrogenase: mmgC_7 (MHAS_02937).
2. trans-Hexadec-2-enoyl-CoA <=> (S)-3-Hydroxyhexadecanoyl-CoA. (S)-3-Hydroxyhexadecanoyl-CoA <=> trans-Hexadec-2-enoyl-CoA + H2O (R04738, EC 4.2.1.17). Catalysed by enoyl-CoA hydratase: MHAS_00905, MHAS_01117, MHAS_02122, echA8_12 (MHAS_03255); 3-hydroxyacyl-CoA dehydrogenase / enoyl-CoA hydratase / 3-hydroxybutyryl-CoA epimerase: fadJ (MHAS_03545).
3. (S)-3-Hydroxyhexadecanoyl-CoA <=> 3-Oxopalmitoyl-CoA. (S)-3-Hydroxyhexadecanoyl-CoA + NAD+ <=> 3-Oxopalmitoyl-CoA + NADH + H+ (R04737, EC 1.1.1.35). Catalysed by 3-hydroxyacyl-CoA dehydrogenase / enoyl-CoA hydratase / 3-hydroxybutyryl-CoA epimerase: fadJ.
4. 3-Oxopalmitoyl-CoA <=> Tetradecanoyl-CoA + Acetyl-CoA. Tetradecanoyl-CoA + Acetyl-CoA <=> CoA + 3-Oxopalmitoyl-CoA (R03991, EC 2.3.1.16). Catalysed by acetyl-CoA acyltransferase: fadA_1 (MHAS_00818), fadA_2 (MHAS_02227), fadA_6 (MHAS_02956), fadA5_1 (MHAS_03740), pcaF_3 (MHAS_03761), fadA_4 (MHAS_02593), fadA_5 (MHAS_02939), fadA_7 (MHAS_02983), pcaF_2 (MHAS_03264), fadA5_2 (MHAS_04050).
5. Tetradecanoyl-CoA <=> trans-Tetradec-2-enoyl-CoA. Tetradecanoyl-CoA + FAD <=> trans-Tetradec-2-enoyl-CoA + FADH2 (R03990, EC 1.3.3.6, 1.3.8.7, 1.3.8.8). Catalysed by acyl-CoA oxidase: acrC_2; acyl-CoA dehydrogenase: carC_1, bcd, bbsG_1, acdA_4, MHAS_02471, bbsG_2, mmgC_5, MHAS_02597, bbsG_3, MHAS_03063, MHAS_03073, MHAS_03154, carC_5, mmgC_9, MHAS_04052, bbsG_4; long-chain-acyl-CoA dehydrogenase: mmgC_7.
6. trans-Tetradec-2-enoyl-CoA <=> (S)-3-Hydroxytetradecanoyl-CoA. (S)-3-Hydroxytetradecanoyl-CoA <=> trans-Tetradec-2-enoyl-CoA + H2O (R04740, EC 4.2.1.17). Catalysed by enoyl-CoA hydratase: MHAS_00905, MHAS_01117, MHAS_02122, echA8_12; 3-hydroxyacyl-CoA dehydrogenase / enoyl-CoA hydratase / 3-hydroxybutyryl-CoA epimerase: fadJ.
7. (S)-3-Hydroxytetradecanoyl-CoA <=> 3-Oxotetradecanoyl-CoA. (S)-3-Hydroxytetradecanoyl-CoA + NAD+ <=> 3-Oxotetradecanoyl-CoA + NADH (R04739, EC 1.1.1.35). Catalysed by 3-hydroxyacyl-CoA dehydrogenase / enoyl-CoA hydratase / 3-hydroxybutyryl-CoA epimerase: fadJ.
8. 3-Oxotetradecanoyl-CoA <=> Lauroyl-CoA + Acetyl-CoA. Lauroyl-CoA + Acetyl-CoA <=> CoA + 3-Oxotetradecanoyl-CoA (R03858, EC 2.3.1.16). Catalysed by acetyl-CoA acyltransferase: fadA_1, fadA_2, fadA_6, fadA5_1, pcaF_3, fadA_4, fadA_5, fadA_7, pcaF_2, fadA5_2.
9. Lauroyl-CoA <=> 2-trans-Dodecenoyl-CoA. Lauroyl-CoA + FAD <=> 2-trans-Dodecenoyl-CoA + FADH2 (R03857, EC 1.3.3.6, 1.3.8.7, 1.3.8.8). Catalysed by acyl-CoA oxidase: acrC_2; acyl-CoA dehydrogenase: carC_1, bcd, bbsG_1, acdA_4, MHAS_02471, bbsG_2, mmgC_5, MHAS_02597, bbsG_3, MHAS_03063, MHAS_03073, MHAS_03154, carC_5, mmgC_9, MHAS_04052, bbsG_4; long-chain-acyl-CoA dehydrogenase: mmgC_7.
10. 2-trans-Dodecenoyl-CoA <=> (S)-3-Hydroxydodecanoyl-CoA. (S)-3-Hydroxydodecanoyl-CoA <=> 2-trans-Dodecenoyl-CoA + H2O (R04170, EC 4.2.1.17). Catalysed by enoyl-CoA hydratase: MHAS_00905, MHAS_01117, MHAS_02122, echA8_12; 3-hydroxyacyl-CoA dehydrogenase / enoyl-CoA hydratase / 3-hydroxybutyryl-CoA epimerase: fadJ.
11. (S)-3-Hydroxydodecanoyl-CoA <=> 3-Oxododecanoyl-CoA. (S)-3-Hydroxydodecanoyl-CoA + NAD+ <=> 3-Oxododecanoyl-CoA + NADH + H+ (R04741, EC 1.1.1.35). Catalysed by 3-hydroxyacyl-CoA dehydrogenase / enoyl-CoA hydratase / 3-hydroxybutyryl-CoA epimerase: fadJ.
12. 3-Oxododecanoyl-CoA <=> Decanoyl-CoA + Acetyl-CoA. Decanoyl-CoA + Acetyl-CoA <=> CoA + 3-Oxododecanoyl-CoA (R04742, EC 2.3.1.16). Catalysed by acetyl-CoA acyltransferase: fadA_1, fadA_2, fadA_6, fadA5_1, pcaF_3, fadA_4, fadA_5, fadA_7, pcaF_2, fadA5_2.
13. Decanoyl-CoA <=> trans-Dec-2-enoyl-CoA. Decanoyl-CoA + FAD <=> trans-Dec-2-enoyl-CoA + FADH2 (R04754, EC 1.3.3.6, 1.3.8.7, 1.3.8.8). Catalysed by acyl-CoA oxidase: acrC_2; acyl-CoA dehydrogenase: carC_1, bcd, bbsG_1, acdA_4, MHAS_02471, bbsG_2, mmgC_5, MHAS_02597, bbsG_3, MHAS_03063, MHAS_03073, MHAS_03154, carC_5, mmgC_9, MHAS_04052, bbsG_4; long-chain-acyl-CoA dehydrogenase: mmgC_7.
14. trans-Dec-2-enoyl-CoA <=> (S)-Hydroxydecanoyl-CoA. (S)-Hydroxydecanoyl-CoA <=> trans-Dec-2-enoyl-CoA + H2O (R04744, EC 4.2.1.17). Catalysed by enoyl-CoA hydratase: MHAS_00905, MHAS_01117, MHAS_02122, echA8_12; 3-hydroxyacyl-CoA dehydrogenase / enoyl-CoA hydratase / 3-hydroxybutyryl-CoA epimerase: fadJ.
15. (S)-Hydroxydecanoyl-CoA <=> 3-Oxodecanoyl-CoA. Reaction R04743. No gene is listed for this step.
16. 3-Oxodecanoyl-CoA <=> Octanoyl-CoA + Acetyl-CoA. Octanoyl-CoA + Acetyl-CoA <=> CoA + 3-Oxodecanoyl-CoA (R03778, EC 2.3.1.16). Catalysed by acetyl-CoA acyltransferase: fadA_1, fadA_2, fadA_6, fadA5_1, pcaF_3, fadA_4, fadA_5, fadA_7, pcaF_2, fadA5_2.
17. Octanoyl-CoA <=> trans-Oct-2-enoyl-CoA. Octanoyl-CoA + FAD <=> trans-Oct-2-enoyl-CoA + FADH2 (R03777, EC 1.3.3.6, 1.3.8.7, 1.3.8.8). Catalysed by acyl-CoA oxidase: acrC_2; acyl-CoA dehydrogenase: carC_1, bcd, bbsG_1, acdA_4, MHAS_02471, bbsG_2, mmgC_5, MHAS_02597, bbsG_3, MHAS_03063, MHAS_03073, MHAS_03154, carC_5, mmgC_9, MHAS_04052, bbsG_4; long-chain-acyl-CoA dehydrogenase: mmgC_7.
18. trans-Oct-2-enoyl-CoA <=> (S)-3-Hydroxyoctanoyl-CoA. (S)-3-Hydroxyoctanoyl-CoA <=> trans-Oct-2-enoyl-CoA + H2O (R04746, EC 4.2.1.17). Catalysed by enoyl-CoA hydratase: MHAS_00905, MHAS_01117, MHAS_02122, echA8_12; 3-hydroxyacyl-CoA dehydrogenase / enoyl-CoA hydratase / 3-hydroxybutyryl-CoA epimerase: fadJ.
19. (S)-3-Hydroxyoctanoyl-CoA <=> 3-Oxooctanoyl-CoA. (S)-3-Hydroxyoctanoyl-CoA + NAD+ <=> 3-Oxooctanoyl-CoA + NADH + H+ (R04745, EC 1.1.1.35). Catalysed by 3-hydroxyacyl-CoA dehydrogenase / enoyl-CoA hydratase / 3-hydroxybutyryl-CoA epimerase: fadJ.
20. 3-Oxooctanoyl-CoA <=> Hexanoyl-CoA + Acetyl-CoA. Hexanoyl-CoA + Acetyl-CoA <=> CoA + 3-Oxooctanoyl-CoA (R04747, EC 2.3.1.16). Catalysed by acetyl-CoA acyltransferase: fadA_1, fadA_2, fadA_6, fadA5_1, pcaF_3, fadA_4, fadA_5, fadA_7, pcaF_2, fadA5_2.
21. Hexanoyl-CoA <=> trans-Hex-2-enoyl-CoA. Hexanoyl-CoA + FAD <=> trans-Hex-2-enoyl-CoA + FADH2 (R04751, EC 1.3.3.6, 1.3.8.7, 1.3.8.8). Catalysed by acyl-CoA oxidase: acrC_2; acyl-CoA dehydrogenase: carC_1, bcd, bbsG_1, acdA_4, MHAS_02471, bbsG_2, mmgC_5, MHAS_02597, bbsG_3, MHAS_03063, MHAS_03073, MHAS_03154, carC_5, mmgC_9, MHAS_04052, bbsG_4; long-chain-acyl-CoA dehydrogenase: mmgC_7.
22. trans-Hex-2-enoyl-CoA <=> (S)-Hydroxyhexanoyl-CoA. (S)-Hydroxyhexanoyl-CoA <=> trans-Hex-2-enoyl-CoA + H2O (R04749, EC 4.2.1.17). Catalysed by enoyl-CoA hydratase: MHAS_00905, MHAS_01117, MHAS_02122, echA8_12; 3-hydroxyacyl-CoA dehydrogenase / enoyl-CoA hydratase / 3-hydroxybutyryl-CoA epimerase: fadJ.
23. (S)-Hydroxyhexanoyl-CoA <=> 3-Oxohexanoyl-CoA. (S)-Hydroxyhexanoyl-CoA + NAD+ <=> 3-Oxohexanoyl-CoA + NADH + H+ (R04748, EC 1.1.1.35). Catalysed by 3-hydroxyacyl-CoA dehydrogenase / enoyl-CoA hydratase / 3-hydroxybutyryl-CoA epimerase: fadJ.
24. 3-Oxohexanoyl-CoA <=> Butanoyl-CoA + Acetyl-CoA. Acetyl-CoA + Butanoyl-CoA <=> CoA + 3-Oxohexanoyl-CoA (R01177, EC 2.3.1.16, 2.3.1.9). Catalysed by acetyl-CoA C-acetyltransferase: thlA (MHAS_00806), fadA_1, MHAS_01837, fadA_2, MHAS_02681, fadA_6, MHAS_03022, pcaF_1 (MHAS_03069), fadA_8 (MHAS_03250), MHAS_03379, fadA_9 (MHAS_03546), MHAS_03709, fadA5_1, pcaF_3, pcaF_4 (MHAS_04290), fadI_4 (MHAS_04577); acetyl-CoA acyltransferase: fadA_1, fadA_2, fadA_6, fadA5_1, pcaF_3, fadA_4, fadA_5, fadA_7, pcaF_2, fadA5_2.
25. Butanoyl-CoA <=> Crotonoyl-CoA. Butanoyl-CoA + FAD <=> FADH2 + Crotonoyl-CoA (R01175, EC 1.3.3.6, 1.3.8.7). Catalysed by acyl-CoA oxidase: acrC_2; acyl-CoA dehydrogenase: carC_1, bcd, bbsG_1, acdA_4, MHAS_02471, bbsG_2, mmgC_5, MHAS_02597, bbsG_3, MHAS_03063, MHAS_03073, MHAS_03154, carC_5, mmgC_9, MHAS_04052, bbsG_4.
26. Crotonoyl-CoA <=> (S)-3-Hydroxybutanoyl-CoA. (S)-3-Hydroxybutanoyl-CoA <=> Crotonoyl-CoA + H2O (R03026, EC 4.2.1.17). Catalysed by enoyl-CoA hydratase: MHAS_00905, MHAS_01117, MHAS_02122, echA8_12; 3-hydroxyacyl-CoA dehydrogenase / enoyl-CoA hydratase / 3-hydroxybutyryl-CoA epimerase: fadJ.
27. (S)-3-Hydroxybutanoyl-CoA <=> Acetoacetyl-CoA. (S)-3-Hydroxybutanoyl-CoA + NAD+ <=> Acetoacetyl-CoA + NADH + H+ (R01975, EC 1.1.1.35). Catalysed by 3-hydroxyacyl-CoA dehydrogenase / enoyl-CoA hydratase / 3-hydroxybutyryl-CoA epimerase: fadJ.
28. Acetoacetyl-CoA <=> Acetyl-CoA. 2 Acetyl-CoA <=> CoA + Acetoacetyl-CoA (R00238, EC 2.3.1.16, 2.3.1.9). Catalysed by acetyl-CoA C-acetyltransferase: thlA, fadA_1, MHAS_01837, fadA_2, MHAS_02681, fadA_6, MHAS_03022, pcaF_1, fadA_8, MHAS_03379, fadA_9, MHAS_03709, fadA5_1, pcaF_3, pcaF_4, fadI_4; acetyl-CoA acyltransferase: fadA_1, fadA_2, fadA_6, fadA5_1, pcaF_3, fadA_4, fadA_5, fadA_7, pcaF_2, fadA5_2.

[Citrate cycle (TCA cycle, Krebs cycle) (module M00009, complete in this genome)]
1. Acetyl-CoA + Oxaloacetate <=> Citrate. Citrate + CoA <=> Acetyl-CoA + H2O + Oxaloacetate (R00351, EC 2.3.3.1). Catalysed by citrate synthase: gltA2 (MHAS_03499), citA (MHAS_03503).
2. Citrate <=> Isocitrate. Citrate <=> cis-Aconitate + H2O (R01325, EC 4.2.1.3). Catalysed by aconitate hydratase: acnA (MHAS_02118). Then: Isocitrate <=> cis-Aconitate + H2O (R01900, EC 4.2.1.3). Catalysed by aconitate hydratase: acnA. Alternatively: Citrate <=> Isocitrate (R01324, EC 4.2.1.3). Catalysed by aconitate hydratase: acnA.
3. Isocitrate <=> 2-Oxoglutarate. Isocitrate + NADP+ <=> Oxalosuccinate + NADPH + H+ (R01899, EC 1.1.1.42). Catalysed by isocitrate dehydrogenase: icd (MHAS_00419). Then: Oxalosuccinate <=> 2-Oxoglutarate + CO2 (R00268, EC 1.1.1.42). Catalysed by isocitrate dehydrogenase: icd. Alternatively: Isocitrate + NADP+ <=> 2-Oxoglutarate + CO2 + NADPH + H+ (R00267, EC 1.1.1.42). Catalysed by isocitrate dehydrogenase: icd.
4. 2-Oxoglutarate + Enzyme N6-(lipoyl)lysine => [Dihydrolipoyllysine-residue succinyltransferase] S-succinyldihydrolipoyllysine. 2-Oxoglutarate + Thiamin diphosphate <=> 3-Carboxy-1-hydroxypropyl-ThPP + CO2 (R00621, EC 1.2.4.2). Catalysed by multifunctional 2-oxoglutarate metabolism enzyme: kgd (MHAS_02805). Then: 3-Carboxy-1-hydroxypropyl-ThPP + Enzyme N6-(lipoyl)lysine <=> [Dihydrolipoyllysine-residue succinyltransferase] S-succinyldihydrolipoyllysine + Thiamin diphosphate (R03316, EC 1.2.4.2). Catalysed by multifunctional 2-oxoglutarate metabolism enzyme: kgd. Alternatively: 2-Oxoglutarate + Enzyme N6-(lipoyl)lysine <=> [Dihydrolipoyllysine-residue succinyltransferase] S-succinyldihydrolipoyllysine + CO2 (R01700, EC 1.2.4.2). Catalysed by multifunctional 2-oxoglutarate metabolism enzyme: kgd.
5. [Dihydrolipoyllysine-residue succinyltransferase] S-succinyldihydrolipoyllysine => Succinyl-CoA + Enzyme N6-(dihydrolipoyl)lysine. Succinyl-CoA + Enzyme N6-(dihydrolipoyl)lysine <=> CoA + [Dihydrolipoyllysine-residue succinyltransferase] S-succinyldihydrolipoyllysine (R02570, EC 2.3.1.61). Catalysed by multifunctional 2-oxoglutarate metabolism enzyme: kgd.
6. Enzyme N6-(dihydrolipoyl)lysine <=> Enzyme N6-(lipoyl)lysine. Enzyme N6-(dihydrolipoyl)lysine + NAD+ <=> Enzyme N6-(lipoyl)lysine + NADH + H+ (R07618, EC 1.8.1.4). Catalysed by dihydrolipoyl dehydrogenase: lpdC (MHAS_04823).
* Alternative to steps 4-5: 2-Oxoglutarate <=> Succinyl-CoA. 2 Reduced ferredoxin + Succinyl-CoA + CO2 + 2 H+ <=> 2 Oxidized ferredoxin + 2-Oxoglutarate + CoA (R01197, EC 1.2.7.11, 1.2.7.3). Catalysed by 2-oxoglutarate/2-oxoacid ferredoxin oxidoreductase subunit alpha: korA (MHAS_01235); 2-oxoglutarate/2-oxoacid ferredoxin oxidoreductase subunit beta: korB (MHAS_01236).
7. Succinyl-CoA <=> Succinate. ATP + Succinate + CoA <=> ADP + Orthophosphate + Succinyl-CoA (R00405, EC 6.2.1.5). Catalysed by succinyl-CoA synthetase alpha subunit: sucD (MHAS_03380); succinyl-CoA synthetase beta subunit: sucC (MHAS_03381).
8. Succinate <=> Fumarate. Quinone + Succinate <=> Hydroquinone + Fumarate (R02164, EC 1.3.5.1). Catalysed by succinate dehydrogenase flavoprotein subunit: sdhA_1 (MHAS_00434), sdhA_2 (MHAS_04585); succinate dehydrogenase iron-sulfur subunit: sdhB (MHAS_00433), frdB (MHAS_04584); succinate dehydrogenase cytochrome b subunit: sdhC (MHAS_00436); succinate dehydrogenase membrane anchor subunit: MHAS_00435.
9. Fumarate <=> (S)-Malate. (S)-Malate <=> Fumarate + H2O (R01082, EC 4.2.1.2). Catalysed by fumarate hydratase, class II: fumC (MHAS_03222).
10. (S)-Malate <=> Oxaloacetate. (S)-Malate + NAD+ <=> Oxaloacetate + NADH + H+ (R00342, EC 1.1.1.37). Catalysed by malate dehydrogenase: mdh (MHAS_02813).

[De novo purine biosynthesis, PRPP + glutamine => IMP (module M00048, complete in this genome)]
1. 5-Phospho-alpha-D-ribose 1-diphosphate + L-Glutamine <=> 5-Phosphoribosylamine. 5-Phosphoribosylamine + Diphosphate + L-Glutamate <=> L-Glutamine + 5-Phospho-alpha-D-ribose 1-diphosphate + H2O (R01072, EC 2.4.2.14). Catalysed by amidophosphoribosyltransferase: purF (MHAS_03607).
2. 5-Phosphoribosylamine <=> 5'-Phosphoribosylglycinamide. ATP + 5-Phosphoribosylamine + Glycine <=> ADP + Orthophosphate + 5'-Phosphoribosylglycinamide (R04144, EC 6.3.4.13). Catalysed by phosphoribosylamine---glycine ligase: purD (MHAS_03636).
3. 5'-Phosphoribosylglycinamide <=> 5'-Phosphoribosyl-N-formylglycinamide. 10-Formyltetrahydrofolate + 5'-Phosphoribosylglycinamide <=> Tetrahydrofolate + 5'-Phosphoribosyl-N-formylglycinamide (R04325, EC 2.1.2.2). Catalysed by phosphoribosylglycinamide formyltransferase 1: purN (MHAS_03374). Alternatively: Formate + ATP + 5'-Phosphoribosylglycinamide <=> ADP + Orthophosphate + 5'-Phosphoribosyl-N-formylglycinamide (R06974, EC 6.3.1.21). Catalysed by phosphoribosylglycinamide formyltransferase 2: purT (MHAS_04706).
4. 5'-Phosphoribosyl-N-formylglycinamide <=> 2-(Formamido)-N1-(5'-phosphoribosyl)acetamidine. ATP + 5'-Phosphoribosyl-N-formylglycinamide + L-Glutamine + H2O <=> ADP + Orthophosphate + 2-(Formamido)-N1-(5'-phosphoribosyl)acetamidine + L-Glutamate (R04463, EC 6.3.5.3). Catalysed by phosphoribosylformylglycinamidine synthase subunit PurS: purS (MHAS_03619); phosphoribosylformylglycinamidine synthase subunit PurQ / glutaminase: purQ (MHAS_03618); phosphoribosylformylglycinamidine synthase subunit PurL: purL (MHAS_03612).
5. 2-(Formamido)-N1-(5'-phosphoribosyl)acetamidine <=> Aminoimidazole ribotide. ATP + 2-(Formamido)-N1-(5'-phosphoribosyl)acetamidine <=> ADP + Orthophosphate + Aminoimidazole ribotide (R04208, EC 6.3.3.1). Catalysed by phosphoribosylformylglycinamidine cyclo-ligase: purM (MHAS_03605).
6. Aminoimidazole ribotide <=> 5-Carboxyamino-1-(5-phospho-D-ribosyl)imidazole. ATP + Aminoimidazole ribotide + HCO3- <=> ADP + Orthophosphate + 5-Carboxyamino-1-(5-phospho-D-ribosyl)imidazole (R07404, EC 6.3.4.18). Catalysed by 5-(carboxyamino)imidazole ribonucleotide synthase: purK (MHAS_00494).
7. 5-Carboxyamino-1-(5-phospho-D-ribosyl)imidazole <=> 1-(5-Phospho-D-ribosyl)-5-amino-4-imidazolecarboxylate (R07405, EC 5.4.99.18). Catalysed by 5-(carboxyamino)imidazole ribonucleotide mutase: purE (MHAS_00495).
8. 1-(5-Phospho-D-ribosyl)-5-amino-4-imidazolecarboxylate <=> 1-(5'-Phosphoribosyl)-5-amino-4-(N-succinocarboxamide)-imidazole. ATP + 1-(5-Phospho-D-ribosyl)-5-amino-4-imidazolecarboxylate + L-Aspartate <=> ADP + Orthophosphate + 1-(5'-Phosphoribosyl)-5-amino-4-(N-succinocarboxamide)-imidazole (R04591, EC 6.3.2.6). Catalysed by phosphoribosylaminoimidazole-succinocarboxamide synthase: purC (MHAS_03628).
9. 1-(5'-Phosphoribosyl)-5-amino-4-(N-succinocarboxamide)-imidazole <=> 1-(5'-Phosphoribosyl)-5-amino-4-imidazolecarboxamide. 1-(5'-Phosphoribosyl)-5-amino-4-(N-succinocarboxamide)-imidazole <=> Fumarate + 1-(5'-Phosphoribosyl)-5-amino-4-imidazolecarboxamide (R04559, EC 4.3.2.2). Catalysed by adenylosuccinate lyase: purB (MHAS_03632).
10. 1-(5'-Phosphoribosyl)-5-amino-4-imidazolecarboxamide <=> 1-(5'-Phosphoribosyl)-5-formamido-4-imidazolecarboxamide. 10-Formyltetrahydrofolate + 1-(5'-Phosphoribosyl)-5-amino-4-imidazolecarboxamide <=> Tetrahydrofolate + 1-(5'-Phosphoribosyl)-5-formamido-4-imidazolecarboxamide (R04560, EC 2.1.2.3). Catalysed by phosphoribosylaminoimidazolecarboxamide formyltransferase / IMP cyclohydrolase: purH (MHAS_03373).
11. 1-(5'-Phosphoribosyl)-5-formamido-4-imidazolecarboxamide <=> IMP. IMP + H2O <=> 1-(5'-Phosphoribosyl)-5-formamido-4-imidazolecarboxamide (R01127, EC 3.5.4.10). Catalysed by phosphoribosylaminoimidazolecarboxamide formyltransferase / IMP cyclohydrolase: purH.

[Pentose phosphate pathway (Pentose phosphate cycle) (module M00004, complete in this genome)]
1. beta-D-Glucose 6-phosphate <=> D-Glucono-1,5-lactone 6-phosphate. beta-D-Glucose 6-phosphate + NADP+ <=> D-Glucono-1,5-lactone 6-phosphate + NADPH + H+ (R02736, EC 1.1.1.363, 1.1.1.49). Catalysed by glucose-6-phosphate 1-dehydrogenase: zwf2 (MHAS_02149). Alternatively: beta-D-Glucose 6-phosphate + NAD+ <=> D-Glucono-1,5-lactone 6-phosphate + NADH + H+ (R10907, EC 1.1.1.363). Catalysed by glucose-6-phosphate 1-dehydrogenase: zwf2.
2. D-Glucono-1,5-lactone 6-phosphate <=> 6-Phospho-D-gluconate. D-Glucono-1,5-lactone 6-phosphate + H2O <=> 6-Phospho-D-gluconate (R02035, EC 3.1.1.31). Catalysed by 6-phosphogluconolactonase: pgl (MHAS_02151).
3. 6-Phospho-D-gluconate <=> D-Ribulose 5-phosphate. 6-Phospho-D-gluconate + NADP+ <=> D-Ribulose 5-phosphate + CO2 + NADPH + H+ (R01528, EC 1.1.1.44). Catalysed by 6-phosphogluconate dehydrogenase: gndA (MHAS_01816), MHAS_04223. Alternatively: 6-Phospho-D-gluconate + NAD+ <=> D-Ribulose 5-phosphate + CO2 + NADH + H+ (R10221, EC 1.1.1.343). Catalysed by 6-phosphogluconate dehydrogenase: gndA, MHAS_04223.
4. D-Ribulose 5-phosphate <=> D-Xylulose 5-phosphate (R01529, EC 5.1.3.1). Catalysed by ribulose-phosphate 3-epimerase: rpe (MHAS_02172).
5. From the product of step 3: D-Ribulose 5-phosphate <=> D-Ribose 5-phosphate. D-Ribose 5-phosphate <=> D-Ribulose 5-phosphate (R01056, EC 5.3.1.6). Catalysed by ribose 5-phosphate isomerase B: rpiB (MHAS_01140).
6. D-Ribose 5-phosphate + D-Xylulose 5-phosphate <=> Sedoheptulose 7-phosphate + D-Glyceraldehyde 3-phosphate. Sedoheptulose 7-phosphate + D-Glyceraldehyde 3-phosphate <=> D-Ribose 5-phosphate + D-Xylulose 5-phosphate (R01641, EC 2.2.1.1). Catalysed by transketolase: tkt (MHAS_02147).
7. Sedoheptulose 7-phosphate + D-Glyceraldehyde 3-phosphate <=> D-Erythrose 4-phosphate + D-Fructose 6-phosphate (R08575, EC 2.2.1.2). Catalysed by transaldolase: tal (MHAS_02148).
8. D-Erythrose 4-phosphate + D-Xylulose 5-phosphate <=> D-Fructose 6-phosphate + D-Glyceraldehyde 3-phosphate. D-Fructose 6-phosphate + D-Glyceraldehyde 3-phosphate <=> D-Erythrose 4-phosphate + D-Xylulose 5-phosphate (R01067, EC 2.2.1.1). Catalysed by transketolase: tkt.
9. D-Fructose 6-phosphate <=> alpha-D-Glucose 6-phosphate. alpha-D-Glucose 6-phosphate <=> D-Fructose 6-phosphate (R13199, EC 5.3.1.9). Catalysed by glucose-6-phosphate isomerase: pgi (MHAS_03388).
10. alpha-D-Glucose 6-phosphate <=> beta-D-Glucose 6-phosphate (R02739, EC 5.3.1.9). Catalysed by glucose-6-phosphate isomerase: pgi.

[Valine/isoleucine biosynthesis, pyruvate => valine / 2-oxobutanoate => isoleucine (module M00019, complete in this genome)]
1. Pyruvate <=> (S)-2-Acetolactate. (S)-2-Acetolactate + CO2 <=> 2 Pyruvate (R00226, EC 2.2.1.6). Catalysed by acetolactate synthase I/II/III large subunit: ilvI (MHAS_00265), ilvB1 (MHAS_00938), oxc (MHAS_03432); acetolactate synthase I/III small subunit: ilvH (MHAS_00939).
2. (S)-2-Acetolactate <=> 3-Hydroxy-3-methyl-2-oxobutanoic acid (R05071, EC 1.1.1.86). Catalysed by ketol-acid reductoisomerase: ilvC (MHAS_00940).
